One subsystem of lane122s000605_bin.2.o (franciscozorrilla/soil_auxo), a genome-scale metabolic model of an organism or community that the file does not name: 5 reactions and 2 genes.
The model file names no subsystems; reactions are grouped by the subsystem or pathway that their identifiers have in BiGG, VMH, KEGG or MetaCyc, so a group may be only a fragment of its pathway.

- 3-Dehydroshikimate -> 3,4-Dihydroxybenzoate + H2O in the cytosol. Dehydroshikimate dehydratase (EC 4.2.1.118), no gene assigned.
- 3,4-Dihydroxybenzoate + O2 -> Cis,cis-Butadiene-1,2,4-tricarboxylate + 2 H+ in the cytosol. Protocatechuate 3 4 dioxygenase (EC 1.13.11.3), no gene assigned.
- Cis,cis-Butadiene-1,2,4-tricarboxylate + H+ -> 4-Carboxymuconolactone in the cytosol. 3 carboxy cis cis muconate cycloisomerase (EC 5.5.1.2), no gene assigned.
- 5-Oxo-4,5-dihydrofuran-2-acetate + H2O -> 3-Oxoadipate + H+ in the cytosol. 3-oxoadipate enol-lactone hydrolase (EC 3.1.1.24), encoded by k141_220223_flag_0_multi_3_8762_len_2468_3.
- 3-Oxoadipate + Succinyl-CoA -> 3-Oxoadipyl-CoA + Succinate in the cytosol. 3-oxoadipate CoA-transferase (EC 2.8.3.6), encoded by k141_494419_flag_1_multi_6_0000_len_5998_2.

Genes: k141_494419_flag_1_multi_6_0000_len_5998_2, k141_220223_flag_0_multi_3_8762_len_2468_3

Subsystem: Aromatic Compounds Degradation, B Ketoadipate pathway